Path2Models BMID000000140545: Aflatoxin biosynthesis
Organism: Haloferax volcanii (strain ATCC 29605 / DSM 3757 / JCM 8879 / NBRC 14742 / NCIMB 2012 / VKM B-1768 / DS2)
1 reaction and 1 gene.
The model assigns no subsystems; reactions are grouped by the KEGG pathway of their KEGG reaction, so a group may be only a fragment of its pathway. Arrows are two-way because the pipeline did not curate directions.

1. Acetyl-CoA:carbon-dioxide ligase (ADP-forming) (MNXR358_i), EC 6.4.1.2
   H(+) + malonyl-CoA(5-) + ADP + phosphate ⇌ acetyl-CoA(4-) + ATP + bicarbonate  (intracellular)
   Genes: pccA [HVO_2486]